Pathway: RNA degradation - Synechocystis sp. PCC 7338
KEGG pathway synh03018
Organism: Synechocystis sp. PCC 7338 (Prokaryotes > Bacteria > Cyanobacteriota > Synechocystis)
The steps and any description are KEGG's general ones. This genome's genes are matched to them by orthology.
Only part of this genome's gene assignments is listed here.
Class: Genetic Information Processing > Folding, sorting and degradation

Genes
- ppk1 (HTZ78_05595): polyphosphate kinase [K00937; EC 2.7.4.1]
- eno (HTZ78_06855): enolase 1/2/3 [K01689; EC 4.2.1.11]
- dnaK (HTZ78_08355): molecular chaperone DnaK [K04043]
- dnaK (HTZ78_15195): molecular chaperone DnaK [K04043]
- dnaK (HTZ78_15365): molecular chaperone DnaK [K04043]
- groL (HTZ78_07215): chaperonin GroEL [K04077; EC 5.6.1.7]
- groL (HTZ78_13350): chaperonin GroEL [K04077; EC 5.6.1.7]
- HTZ78_03180: DEAD/DEAH box helicase [K05592; EC 5.6.2.7]
